Bacteroides_uniformis (ChildrenGutMicrobialGEMs): Valine, leucine and isoleucine biosynthesis
Organism: Bacteroides uniformis
9 reactions.

reaction | equation | compartment | EC | gene rule | PMID
3-Carboxy-3-hydroxy-4-methylpentanoate 3-methyl-2-oxobutanoate-lyase | H2O + 3-Methyl-2-oxobutanoate + Acetyl-CoA -> H+ + CoA + 2-Isopropylmalate | cyrosol | 2.3.3.13 | - | -
2-Isopropylmalate hydro-lyase | 2-Isopropylmalate <-> H2O + 2-Isopropylmaleate | cyrosol | 4.2.1.33 | - | -
3-Isopropylmalate hydro-lyase | 3-Isopropylmalate <-> H2O + 2-Isopropylmaleate | cyrosol | 4.2.1.33 | - | -
2 3 Dihydroxy 3 methylpentanoate hydro lyase | 2,3-Dihydroxy-3-methylvalerate -> H2O + 3MOP | cyrosol | 4.2.1.9 | - | -
3-Isopropylmalate:NAD+ oxidoreductase | NAD + 3-Isopropylmalate <-> H+ + NADH + 2-isopropyl-3-oxosuccinate | cyrosol | 1.1.1.85 | - | -
2-Oxo-4-methyl-3-carboxypentanoate decarboxylation | H+ + 2-isopropyl-3-oxosuccinate -> CO2 + 4MOP | cyrosol | - | unknown gene | -
2 3 Dihydroxy 3 methylpentanoate NADP oxidoreductase | NADP + 2,3-Dihydroxy-3-methylvalerate <-> H+ + NADPH + (R)-3-Hydroxy-3-methyl-2-oxopentanoate | cyrosol | 1.1.1.86 | - | -
(S)-2-Aceto-2-hydroxybutanoate:NADP+ oxidoreductase (isomerizing) | 2-Aceto-2-hydroxybutanoate <-> (R)-3-Hydroxy-3-methyl-2-oxopentanoate | cyrosol | 1.1.1.86 | - | -
2 3 Dihydroxy 3 methylbutanoate NADP oxidoreductase | NADP + 2,3-Dihydroxy-isovalerate <-> H+ + NADPH + 2-Oxo-3-hydroxyisovalerate | cyrosol | 1.1.1.86 | - | -